Styrene degradation in Shewanella baltica (strain OS195)
Subsystem of Path2Models BMID000000140856, a genome-scale metabolic model of Shewanella baltica (strain OS195). It holds 7 reactions and 8 genes.
The model assigns no subsystems; reactions are grouped by the KEGG pathway of their KEGG reaction, so a group may be only a fragment of its pathway. Arrows are two-way because the pipeline did not curate directions.

reaction | equation | compartment | EC | gene rule | PMID
MNXR2959_i: Homogentisate:oxygen 1,2-oxidoreductase (decyclizing) | H(+) + 4-maleylacetoacetate ⇌ homogentisate + dioxygen | intracellular | 1.13.11.5 | Sbal195_2728 or MetaCyc_GH6B_2810_MONOMER | -
MNXR706_i: 2-phenylacetamide amidohydrolase | H(+) + H2O + 2-phenylacetamide ⇌ H(+) + NH4(+) + phenylacetate | intracellular | 3.5.1.4 | Sbal195_3283 | -
MNXR55043_i: R05551 | H2O + acrylamide ⇌ acrylate + NH4(+) | intracellular | 3.5.1.4, 3.5.1.49 | Sbal195_3283 or MetaCyc_GH6B_3396_MONOMER | -
MNXR9964_i: Acrylonitrile aminohydrolase | H(+) + 2 H2O + acrylonitrile ⇌ H(+) + acrylate + NH4(+) | intracellular | 3.5.5.1, 3.5.5.5, 3.5.5.7 | - | -
MNXR3379_i: 4-Maleylacetoacetate cis-trans-isomerase | 4-maleylacetoacetate ⇌ 4-fumarylacetoacetate(2-) | intracellular | 5.2.1.2 | MetaCyc_GH6B_1559_MONOMER | -
MNXR2339_i: 4-fumarylacetoacetate fumarylhydrolase | H2O + 4-fumarylacetoacetate(2-) ⇌ H(+) + acetoacetate + fumarate(2-) | intracellular | 3.7.1.2 | Sbal195_1518 or MetaCyc_GH6B_1463_MONOMER or MetaCyc_GH6B_1558_MONOMER | -
MNXR11690_i: acrylamide hydro-lyase | H2O + acrylonitrile ⇌ acrylamide | intracellular | 4.2.1.66, 4.2.1.84 | - | -

Genes: Sbal195_2728, MetaCyc_GH6B_2810_MONOMER, Sbal195_1518, MetaCyc_GH6B_1463_MONOMER, MetaCyc_GH6B_1558_MONOMER, Sbal195_3283, MetaCyc_GH6B_3396_MONOMER, MetaCyc_GH6B_1559_MONOMER